3D05 (sirno/niche_expansion_data): genome-scale metabolic model of an organism or community that the file does not name
File 3D05.xml in the GitHub repository sirno/niche_expansion_data.
Description: This model was built with CarveMe version 1.2.2

The model has 2075 reactions, 1414 metabolites and 907 genes. Metabolites by compartment: cytosol 872, periplasm 307, extracellular space 235.
The model file names no subsystems; reactions are grouped by the subsystem or pathway that their identifiers have in BiGG, VMH, KEGG or MetaCyc, so a group may be only a fragment of its pathway.

Subsystems (reactions, genes):
- Exchange and demand reactions: 230, 0
- Glycerophospholipid metabolism: 189, 21
- Transport, Inner Membrane: 187, 80
- Transport, Outer Membrane Porin: 180, 7
- Cofactor and Prosthetic Group Biosynthesis: 135, 126
- Nucleotide Salvage Pathway: 115, 70
- Cell Envelope Biosynthesis: 111, 43
- Alternate Carbon Metabolism: 88, 73
- Transport: 82, 68
- Membrane Lipid Metabolism: 61, 33
- Lipopolysaccharide Biosynthesis / Recycling: 50, 33
- Arginine and proline metabolism: 37, 43
- Inorganic Ion Transport and Metabolism: 36, 31
- Transport, Outer Membrane: 33, 20
- Transport, extracellular: 29, 28
- Oxidative Phosphorylation: 28, 41
- Murein Recycling: 27, 17
- Glycolysis / Gluconeogenesis: 21, 34
- Valine, leucine, and isoleucine metabolism: 20, 17
- Purine and Pyrimidine Biosynthesis: 20, 20
- Reactions with no subsystem: 20, 21
- Tyrosine, Tryptophan, and Phenylalanine Metabolism: 20, 20
- Methionine Metabolism: 16, 16
- Pyruvate metabolism: 15, 21
- Histidine metabolism: 14, 13
- Fatty acid synthesis: 14, 6
- Pentose phosphate pathway: 14, 13
- Cysteine Metabolism: 13, 25
- Threonine and Lysine Metabolism: 13, 21
- Murein Biosynthesis: 12, 7
- Citric Acid Cycle: 11, 19
- Nitrogen metabolism: 9, 5
- Glycine and Serine Metabolism: 9, 13
- Aromatic Compound degradation: 8, 2
- Folate Metabolism: 8, 13
- Alanine and Aspartate Metabolism: 8, 10
- Amino acids and related molecules: 8, 3
- Glutamate metabolism: 8, 10
- 4 hydroxyphenylacetate catabolism: 7, 2
- Valine, leucine and isoleucine degradation: 7, 3
- Anaplerotic Reactions: 7, 9
- Lipids: 6, 4
- Carbohydrates and related molecules: 6, 3
- Fatty Acid Metabolism: 6, 6
- Tyrosine metabolism: 5, 5
- Aromatic Compounds Degradation, B Ketoadipate pathway: 5, 1
- Lysine metabolism: 5, 4
- Sulfur metabolism: 4, 3
- Methylglyoxal Metabolism: 4, 9
- NAD Metabolism: 4, 2
- Fatty Acid Degradation: 3, 3
- Butanoate metabolism: 3, 2
- Amino Acid Metabolism: 3, 3
- ATP-driven transport: 3, 3
- Respiratory chain: 3, 2
- Glycine, serine and threonine metabolism: 3, 4
- Starch and sucrose metabolism: 3, 4
- Nucleotides: 3, 3
- Membrane bioenergetics: 3, 1
- Fatty acid activation: 3, 1
- Phosphate and sulfur: 3, 1
- Glycine, serine, alanine, and threonine metabolism: 3, 3
- Glyoxylate Metabolism: 3, 2
- Phenylalanine metabolism: 3, 3
- Vitamins and Cofactor Biosynthesis: 2, 1
- Propanoate metabolism: 2, 2
- TCA cycle: 2, 2
- Glycerolipid metabolism: 2, 3
- Redox Metabolism: 2, 2
- Other Amino Acid Metabolism: 2, 4
- Riboflavin metabolism: 2, 2
- Glyoxylate and dicarboxylate metabolism: 2, 3
- Calvin cycle/Pentose phosphate pathway: 2, 2
- Glutathione metabolism: 2, 3
- Putative Transporters: 2, 1
- Fructose and mannose metabolism: 2, 3
- Oxidoreduction of electron transfer metabolites: 2, 3
- Biomass and maintenance functions: 2, 3
- Respiration: 2, 2
- Xylan Metabolism: 2, 1
- Benzoate degradation: 1, 1
- Urea cycle and metabolism of amino groups: 1, 1
- Alternate Carbon, Butanediol Metabolism: 1, 4
- Coenzymes and prosthetic groups: 1, 0
- IMP Biosynthesis: 1, 2
- Phenylalanine, tyrosine and tryptophan biosynthesis: 1, 2
- Alternate Carbon and Nitrogen source, Amines and Polyamines Metabolism: 1, 1
- Cellulose Metabolism: 1, 0
- Phenylacetyl-CoA pathway: 1, 1
- Tetrahydrobiopterin: 1, 1
- Energy Metabolism: 1, 0
- Iron uptake and metabolism: 1, 3
- Glycolysis: 1, 1
- One carbon pool by folate: 1, 0
- Membrane Metabolism: 1, 0
- Glucan Metabolism: 1, 2
- Terpenoid backbone biosynthesis: 1, 1
- Citrate cycle (TCA cycle): 1, 1
- Fatty acid elongation: 1, 1
- Channel-type facilitator: 1, 5
- Laminarine Metabolism: 1, 1
- Nucleotide Metabolism: 1, 1
- Polyprenyl Metabolism: 1, 1
- Inositol phosphate metabolism: 1, 0
- Other: 1, 0
- Nitrite metabolism: 1, 1
- Central Metabolism: 1, 3
- ORN transport: 1, 1
- Photorespiration/Glyoxylate Degredation: 1, 0
- Homogentisate Pathway: 1, 1
- Carbon fixation: 1, 0
- PEP-dependent transporter: 1, 1
- Secondary transporters: 1, 1
- Alanine, aspartate and glutamate metabolism: 1, 0
- Cofactor and Prosthetic Group Metabolism: 1, 4
- Tryptophan metabolism: 1, 2

Biomass reaction Biomass reaction: 0.000215957 10-Formyltetrahydrofolate + 0.497466 L-Alanine + 0.000215957 S-Adenosyl-L-methionine + 0.286451 L-Arginine + 0.233442 L-Asparagine + 0.233442 L-Aspartate + 52.4155 ATP + 0.00504062 Calcium + 0.00504062 Chloride + 0.000557809 Coenzyme A + 9.68419e-05 Co2+ + 0.129292 CTP + 0.000686609 Cu2+ + 0.0886878 L-Cysteine + 0.0253397 DATP + 0.0261638 DCTP + 0.0261638 DGTP + 0.0253397 DTTP + 0.000215957 Flavin adenine dinucleotide oxidized + 0.00650293 Fe2+ + 0.00756142 Fe3+ + 0.254849 L-Glutamine + 0.254849 L-Glutamate + 0.59329 Glycine + 0.208303 GTP + 47.0666 H2O + 0.0917461 L-Histidine + 0.281354 L-Isoleucine + 0.189029 Potassium + 0.436303 L-Leucine + 0.332324 L-Lysine + 0.148832 L-Methionine + 0.00840103 Magnesium + 0.000215957 5,10-Methylenetetrahydrofolate + 0.000669178 Mn2+ + 9.68419e-05 Menaquinol 8 + 0.00177318 Nicotinamide adenine dinucleotide + 0.000432883 Nicotinamide adenine dinucleotide phosphate + 0.179414 L-Phenylalanine + 0.214074 L-Proline + 0.000215957 Pyridoxal 5'-phosphate + 0.000215957 Riboflavin + 0.208977 L-Serine + 0.004201 Sulfate + 0.000215957 5,6,7,8-Tetrahydrofolate + 0.000215957 Thiamine diphosphate + 0.245675 L-Threonine + 0.0550478 L-Tryptophan + 0.133541 L-Tyrosine + 0.0968419 Undecaprenyl-diphospho-N-acetylmuramoyl-(N-acetylglucosamine)-L-ala-D-glu-meso-2,6-diaminopimeloyl-D-ala-D-ala + 0.139553 UTP + 0.409798 L-Valine + 0.000330231 Zinc => 52.2462 ADP + 52.2462 H+ + 52.242 Phosphate + 0.749462 Diphosphate